One subsystem of 2702.157 (emmamglass/bacterialvaginosis_interactions), a genome-scale metabolic model of Gardnerella vaginalis: 4 reactions and 6 genes.
The model file names no subsystems; reactions are grouped by the subsystem or pathway that their identifiers have in BiGG, VMH, KEGG or MetaCyc, so a group may be only a fragment of its pathway.
Identifiers like clj:CLJU_c08770 are KEGG genes, often of other species, which seem to stand in for this genome's matching genes.

1. Phosphatidylglycerol:Membrane-Derived-Oligosaccharide-D-Glucose Glycerophosphotransferase, EC 2.7.8.20
   Phosphatidylglycerol + Diglucosyl-diacylglycerol ⇌ Glycerophosphoglycoglycerolipid + 1,2-Diacyl-sn-glycerol  (cytosol)
   Genes: clj:CLJU_c08770

2. ATP:1,2-diacylglycerol 3-phosphotransferase, EC 2.7.1.107
   ATP + 1,2-Diacyl-sn-glycerol ⇌ ADP + H+ + 1,2-diacyl-sn-glycerol 3-phosphate  (cytosol)
   Genes: apr:Apre_0330 or bado:BBMN23_0398

3. UDPglucose:1,2-diacylglycerol 3-D-glucosyltransferase, EC 2.4.1.157, 2.4.1.336
   UDP-glucose + 1,2-Diacyl-sn-glycerol ⇌ Glcbeta1->3acyl2Gro + UDP  (cytosol)
   Genes: gva:HMPREF0424_1138

4. Sn-Glycerol-3-Phosphate Phosphohydrolase, EC 3.1.3.21
   Glycerol-3-phosphate + H2O → Glycerol + Phosphate  (cytosol)
   Genes: gom:D7316_01316 or gva:HMPREF0424_0678

Subsystem: Glycerolipid metabolism